Cell wall biosynthesis in Staphylococcus aureus M1198
Subsystem of AGORA2 Staphylococcus aureus M1198, a genome-scale metabolic model of Staphylococcus aureus M1198, version 2.01. It holds 74 reactions and 32 genes.

1. CDP-glycerol polyglycerophosphate glycerophosphotransferase (CDPGLYCGPT)
   N-Acetyl-beta-D-mannosaminyl-1,4-N-acetyl-D- glucosaminyldiphosphoundecaprenol + 45 CDPglycerol <=> 45 CMP + 45 H+ + Prenol-45n teichoic acid  (cytosol)
   Genes: unknown gene and U73_RS16315
   MetaNetX MNXR28650

2. D-alanine-polyphosphoribitol ligase (ALAPGPL)
   45 D-alanine + 45 ATP + Prenol-45n teichoic acid => 45 AMP + 45 H2O + 45 Diphosphate + Prenol-45n teichoic acid-alanine substituted  (cytosol)
   Genes: U73_RS04190 and U73_RS04195 and U73_RS04180 and U73_RS04185
   MetaNetX MNXR28649

3. Teichoic acid D-alanine substituted export (TECAAE)
   Peptidoglycan polymer (n-1 subunits) + Prenol-45n teichoic acid-alanine substituted <=> glycerol teichoic acid (n=45), linked, D-ala substituted + Undecaprenyl phosphate  (cytosol)
   Genes: (U73_RS16310 or U73_RS08935) and (U73_RS08940 or U73_RS16305)
   MetaNetX MNXR28654

4. UDP-N-acetylglucosamine:undecaprenylphosphate N-acetylglucosamine -1-phosphate transferase (ACGAMT), EC 2.7.8.33
   UDP-N-acetyl-alpha-D-glucosamine(2-) + Undecaprenyl phosphate => UMP + Undecaprenyl diphospho N-acetyl-glucosamine  (cytosol)
   Genes: U73_RS16850
   MetaNetX MNXR81467

5. Minor teichoic acid synthesis (n=30) (TECA4S)
   H2O + 30 UDP-N-acetyl-D-galactosamine(2-) + 30 UDPglucose <=> minor teichoic acid (acetylgalactosamine glucose phosphate, n=30) + 30 UDP + 30 UMP  (cytosol)
   MetaNetX MNXR84311

6. teichuronic acid n=45 unlinked GalNAc-GlcA repeated (TEICH45)
   45 UDP-N-acetyl-D-galactosamine(2-) + 45 UDP-D-glucuronate <=> 45 H+ + teichuronic acid (GlcA + GalNac, 45 repeating unit) + 45 UDP + 45 UMP  (cytosol)
   Genes: unknown genes and U73_RS13870 and unknown gene
   MetaNetX MNXR67395

7. phospho-N-acetylmuramoyl-pentapeptide-transferase (gamma-glutamate) (PAPPT2), EC 2.7.8.13
   UDP-N-acetylmuramoyl-L-alanyl-gamma-D-glutamyl-L-lysyl-D-alanyl-D-alanine + Undecaprenyl phosphate => Undecaprenyl-diphospho-N-acetylmuramoyl-L-alanyl-gamma-D-glutamyl-L-lysyl-D-alanyl-D-alanine + UMP  (cytosol)
   Genes: U73_RS05415
   MetaNetX MNXR55822

8. UDP-N-acetylglucosamine-N-acetylmuramyl-(pentapeptide)pyrophosphoryl-undecaprenol N-acetylglucosamine transferase (UAGPT2), EC 2.4.1.227
   Undecaprenyl-diphospho-N-acetylmuramoyl-L-alanyl-gamma-D-glutamyl-L-lysyl-D-alanyl-D-alanine + UDP-N-acetyl-alpha-D-glucosamine(2-) => H+ + Undecaprenyl-diphospho-N-acetylmuramoyl-(N-acetylglucosamine)-L-alanyl-gamma-D-glutamyl-L-lysyl-D-alanyl-D-alanine + UDP  (cytosol)
   Genes: U73_RS06585
   MetaNetX MNXR55984

9. glutamine synthetase (uaaGgla) (GLNSP2), EC 6.3.1.2
   ATP + Ammonium + Undecaprenyl-diphospho-N-acetylmuramoyl-(N-acetylglucosamine)-L-alanyl-gamma-D-glutamyl-L-lysyl-D-alanyl-D-alanine => ADP + H+ + phosphate + Undecaprenyl-diphospho-N-acetylmuramoyl-(N-acetylglucosamine)-L-alanyl-D-isoglutaminyl-L-lysyl-D-alanyl-D-alanine  (cytosol)
   Genes: U73_RS06045
   MetaNetX MNXR83020

10. phospho-N-acetylmuramoyl-pentapeptide-transferase (meso-2,6-diaminopimelate) (PAPPT3), EC 2.7.8.13
   Undecaprenyl phosphate + UDP-N-acetylmuramoyl-L-alanyl-D-glutamyl-meso-2,6-diaminopimeloyl-D-alanyl-D-alanine => Undecaprenyl-diphospho-N-acetylmuramoyl-L-alanyl-D-glutamyl-meso-2,6-diaminopimeloyl-D-alanyl-D-alanine + UMP  (cytosol)
   Genes: U73_RS05415
   MetaNetX MNXR4101

11. UDP-N-acetylglucosamine-N-acetylmuramyl-(pentapeptide)pyrophosphoryl-undecaprenol N-acetylglucosamine transferase (UAGPT3), EC 2.4.1.227
   UDP-N-acetyl-alpha-D-glucosamine(2-) + Undecaprenyl-diphospho-N-acetylmuramoyl-L-alanyl-D-glutamyl-meso-2,6-diaminopimeloyl-D-alanyl-D-alanine => H+ + Undecaprenyl-diphospho-N-acetylmuramoyl-(N-acetylglucosamine)-L-ala-D-glu-meso-2,6-diaminopimeloyl-D-ala-D-ala + UDP  (cytosol)
   Genes: U73_RS06585
   MetaNetX MNXR55985

12. glutamine synthetase (uaagmda) (GLNSP3), EC 6.3.1.2
   ATP + Ammonium + Undecaprenyl-diphospho-N-acetylmuramoyl-(N-acetylglucosamine)-L-ala-D-glu-meso-2,6-diaminopimeloyl-D-ala-D-ala => ADP + H+ + phosphate + Undecaprenyl-diphospho-N-acetylmuramoyl-(N-acetylglucosamine)-L-alanyl-D-glutaminyl-meso-2,6-diaminopimeloyl-D-alanyl-D-alanine  (cytosol)
   Genes: U73_RS06045
   MetaNetX MNXR83021

13. Peptidoglycan subunit synthesis (PEPGLY)
   Peptidoglycan polymer (n-1 subunits) + H+ + Undecaprenyl-diphospho-N-acetylmuramoyl-(N-acetylglucosamine)-L-ala-D-glu-meso-2,6-diaminopimeloyl-D-ala-D-ala => Peptidoglycan polymer (n subunits) + CO2 + Undecaprenyl diphosphate  (cytosol)
   Genes: U73_RS06735 or U73_RS08085
   MetaNetX MNXR67415

14. undecaprenyl-diphosphatase (UDCPDP), EC 3.6.1.27
   H2O + Undecaprenyl diphosphate => H+ + phosphate + Undecaprenyl phosphate  (cytosol)
   Genes: U73_RS16535
   MetaNetX MNXR55989

15. Teichoic acid glucose substituted export (TECAGE)
   Peptidoglycan polymer (n-1 subunits) + Prenol-45n teichoic acid-glucose substituted <=> glycerol teichoic acid (n=45), linked, glucose substituted + Undecaprenyl phosphate  (cytosol)
   Genes: (U73_RS08935 or U73_RS16310) and (U73_RS16305 or U73_RS08940)
   MetaNetX MNXR28653

16. Teichoic acid unsubstituted export (TECAUE)
   Peptidoglycan polymer (n-1 subunits) + Prenol-45n teichoic acid <=> glycerol teichoic acid (n=45), linked, unsubstituted + Undecaprenyl phosphate  (cytosol)
   Genes: (U73_RS16305 or U73_RS08940) and (U73_RS16310 or U73_RS08935)
   MetaNetX MNXR28652

17. Polyglycerol-phosphate alpha-glucosyltransferase (PGPGT)
   Prenol-45n teichoic acid + 45 UDPglucose <=> 45 H+ + Prenol-45n teichoic acid-glucose substituted + 45 UDP  (cytosol)
   Genes: U73_RS15955 or U73_RS15950 or U73_RS17655
   MetaNetX MNXR80491

18. glucosamine-1-phosphate N-acetyltransferase (G1PACT), EC 2.3.1.157
   Acetyl-CoA + D-Glucosamine 1-phosphate => N-Acetyl-D-glucosamine 1-phosphate + CoA + H+  (cytosol)
   Genes: 1158474.3.2296_5_4.peg
   MetaNetX MNXR2417

19. glutamine synthetase (uaaAgld) (GLNSP1), EC 6.3.1.2
   ATP + Ammonium + Undecaprenyl-diphospho-N-acetylmuramoyl-(N-acetylglucosamine)-L-alanyl-D-glutamyl-L-lysyl-D-alanyl-D-alanine => ADP + H+ + phosphate + Undecaprenyl-diphospho-N-acetylmuramoyl-(N-acetylglucosamine)-L-alanyl-D-glutaminyl-L-lysyl-D-alanyl-D-alanine  (cytosol)
   Genes: U73_RS06045
   MetaNetX MNXR83019

20. Hexadecanoyl(palmitoyl)-glycerol-3-phosphate O-acyltransferase (HDG3PACT)
   Glycerol 3-phosphate + fa6coa,Iso-C16:0 CoA Isohexadecanoyl-CoA <=> 1-hexadecanoyl-sn-glycerol 3-phosphate + CoA  (cytosol)
   Genes: U73_RS06270 and U73_RS05645
   MetaNetX MNXR80496

21. isoheptadecanoyl-UDP-glucosyltransferase (monoglucosyl) (IHDUDPMG)
   1,2-Diisoheptadecanoyl-sn-glycerol + UDPglucose <=> H+ + Monoglucosyl-1,2 diisoheptadecanoylglycerol + UDP  (cytosol)
   Genes: U73_RS04595
   MetaNetX MNXR80528

22. isoheptadecanoyl-UDP-glucosyltransferase (diglucosyl) (IHDUDPG)
   Monoglucosyl-1,2 diisoheptadecanoylglycerol + UDPglucose <=> Diglucosyl-1,2 diisoheptadecanoylglycerol + H+ + UDP  (cytosol)
   Genes: U73_RS04595
   MetaNetX MNXR80519

23. isoheptadecanoyl-lipoteichoic acid synthesis (n=24), linked, unsubstituted (TECA1SI17), EC 2.7.8.12
   24 CDPglycerol + Diglucosyl-1,2 diisoheptadecanoylglycerol <=> 24 CMP + 24 H+ + Isoheptadecanoyllipoteichoic acid (n=24), linked, unsubstituted  (cytosol)
   MetaNetX MNXR28749

24. Isoheptadecanoyl-lipoteichoic acid synthesis n=24 linked glucose substituted (TECA2SI17)
   Isoheptadecanoyllipoteichoic acid (n=24), linked, unsubstituted + 24 UDPglucose <=> 24 H+ + Isoheptadecanoyllipoteichoic acid (n=24), linked, glucose substituted + 24 UDP  (cytosol)
   Genes: U73_RS15955 or U73_RS15950 or U73_RS17655
   MetaNetX MNXR80537

25. Isoheptadecanoyl-lipoteichoic acid synthesis n=24 unlinked D-alanine substituted (TECA3SI17)
   24 D-alanine + 24 ATP + Isoheptadecanoyllipoteichoic acid (n=24), linked, unsubstituted => 24 AMP + 24 H2O + Isoheptadecanoyllipoteichoic acid (n=24), linked, D-alanine substituted + 24 Diphosphate  (cytosol)
   Genes: U73_RS04195
   MetaNetX MNXR28776

26. isoheptadecanoyl-lipoteichoic acid synthesis (n=24), linked, N-acetylglucosamine substituted (TECA5SI17), EC 2.7.8.-
   Isoheptadecanoyllipoteichoic acid (n=24), linked, unsubstituted + 24 UDP-N-acetyl-alpha-D-glucosamine(2-) <=> 24 H+ + Isoheptadecanoyllipoteichoic acid (n=24), linked, N-acetyl-D-glucosamine + 24 UDP  (cytosol)
   Genes: U73_RS16850
   MetaNetX MNXR67457

27. isopentadecanoyl-UDP-glucosyltransferase (monoglucosyl) (IPDUDPMG)
   1,2-Diisopentadecanoyl-sn-glycerol + UDPglucose <=> H+ + Monoglucosyl-1,2 diisopentadecanoylglycerol + UDP  (cytosol)
   Genes: U73_RS04595
   MetaNetX MNXR80531

28. isopentadecanoyl-UDP-glucosyltransferase (diglucosyl) (IPDUDPG)
   Monoglucosyl-1,2 diisopentadecanoylglycerol + UDPglucose <=> Diglucosyl-1,2 diisopentadecanoylglycerol + H+ + UDP  (cytosol)
   Genes: U73_RS04595
   MetaNetX MNXR80522

29. isotetradecanoyl-UDP-glucosyltransferase (monoglucosyl) (ITDUDPMG)
   1,2-Diisotetradecanoyl-sn-glycerol + UDPglucose <=> H+ + Monoglucosyl-1,2 diisotetradecanoylglycerol + UDP  (cytosol)
   Genes: U73_RS04595
   MetaNetX MNXR80530

30. isotetradecanoyl-UDP-glucosyltransferase (diglucosyl) (ITDUDPG)
   Monoglucosyl-1,2 diisotetradecanoylglycerol + UDPglucose <=> Diglucosyl-1,2 diisotetradecanoylglycerol + H+ + UDP  (cytosol)
   Genes: U73_RS04595
   MetaNetX MNXR80521

31. isohexadecanoyl-UDP-glucosyltransferase (monoglucosyl) (IXDUDPMG)
   1,2-Diisohexadecanoyl-sn-glycerol + UDPglucose <=> H+ + Monoglucosyl-1,2 diisohexadecanoylglycerol + UDP  (cytosol)
   Genes: U73_RS04595
   MetaNetX MNXR80533

32. isohexadecanoyl-UDP-glucosyltransferase (diglucosyl) (IXDUDPG)
   Monoglucosyl-1,2 diisohexadecanoylglycerol + UDPglucose <=> Diglucosyl-1,2 diisohexadecanoylglycerol + H+ + UDP  (cytosol)
   Genes: U73_RS04595
   MetaNetX MNXR80524

33. Myristoyl-UDP-glucosyltransferase monoglucosyl (MUDPMGT)
   1,2-Diacyl-sn-glycerol (ditetradecanoyl, n-C14:0) + UDPglucose <=> H+ + Monoglucosyl-1,2 dimyristoylglycerol + UDP  (cytosol)
   Genes: U73_RS04595
   MetaNetX MNXR80526

34. Myristoyl-UDP-glucosyltransferase diglucosyl (MUDPDGT)
   Monoglucosyl-1,2 dimyristoylglycerol + UDPglucose <=> Diglucosyl-1,2 dimyristoylglycerol + H+ + UDP  (cytosol)
   Genes: U73_RS04595
   MetaNetX MNXR80517

35. phosphoglucosamine mutase (PGAMT), EC 5.4.2.10
   D-Glucosamine 1-phosphate <=> D-Glucosamine 6-phosphate  (cytosol)
   Genes: 1158474.3.1284_3.peg or 1158474.3.1610_3.peg
   MetaNetX MNXR4183

36. Palmitoyl-UDP-glucosyltransferase monoglucosyl (PUDPMGT)
   1,2-Diacyl-sn-glycerol (dihexadecanoyl, n-C16:0) + UDPglucose <=> H+ + Monoglucosyl-1,2 dipalmitoylglycerol + UDP  (cytosol)
   Genes: U73_RS04595
   MetaNetX MNXR80525

37. Palmitoyl-UDP-glucosyltransferase diglucosyl (PUDPDGT)
   Monoglucosyl-1,2 dipalmitoylglycerol + UDPglucose <=> Diglucosyl-1,2 dipalmitoylglycerol + H+ + UDP  (cytosol)
   Genes: U73_RS04595
   MetaNetX MNXR80516

38. Stearoyl-glycerol-3-phosphate O-acyltransferase (SGAT)
   Glycerol 3-phosphate + Stearoyl-CoA (n-C18:0CoA) => 1-octadecanoyl-sn-glycerol 3-phosphate + CoA  (cytosol)
   Genes: U73_RS05645 and U73_RS06270
   MetaNetX MNXR92341

39. Stearoyl-UDP-glucosyltransferase monoglucosyl (SUDPMGT)
   1,2-Diacyl-sn-glycerol (dioctadecanoyl, n-C18:0) + UDPglucose => H+ + Monoglucosyl-1,2 distearoylglycerol + UDP  (cytosol)
   Genes: U73_RS04595
   MetaNetX MNXR94335

40. Stearoyl-UDP-glucosyltransferase diglucosyl (SUDPDGT)
   Monoglucosyl-1,2 distearoylglycerol + UDPglucose => Diglucosyl-1,2 distearoylglycerol + H+ + UDP  (cytosol)
   Genes: U73_RS04595
   MetaNetX MNXR80518

41. stearoyl-lipoteichoic acid synthesis (n=24), linked, unsubstituted (TECA1S180), EC 2.7.8.12
   24 CDPglycerol + Diglucosyl-1,2 distearoylglycerol <=> 24 CMP + 24 H+ + Stearoyllipoteichoic acid (n=24), linked, unsubstituted  (cytosol)
   MetaNetX MNXR28748

42. Stearoyl-lipoteichoic acsd synthesis n=24 linked glucose substituted (TECA2S180)
   Stearoyllipoteichoic acid (n=24), linked, unsubstituted + 24 UDPglucose <=> 24 H+ + Stearoyllipoteichoic acid (n=24), linked, glucose substituted + 24 UDP  (cytosol)
   Genes: U73_RS15955 or U73_RS17655 or U73_RS15950
   MetaNetX MNXR80536

43. Stearoyl-lipoteichoic acid synthesis n=24 unlinked D-alanine substituted (TECA3S180)
   24 D-alanine + 24 ATP + Stearoyllipoteichoic acid (n=24), linked, unsubstituted => 24 AMP + 24 H2O + 24 Diphosphate + Stearoyllipoteichoic acid (n=24), linked, D-alanine substituted  (cytosol)
   Genes: U73_RS04195
   MetaNetX MNXR28775

44. stearoyl-lipoteichoic acid synthesis (n=24), linked, N-acetylglucosamine substituted (TECA5S180), EC 2.7.8.-
   Stearoyllipoteichoic acid (n=24), linked, unsubstituted + 24 UDP-N-acetyl-alpha-D-glucosamine(2-) <=> 24 H+ + Stearoyllipoteichoic acid (n=24), linked, N-acetyl-D-glucosamine + 24 UDP  (cytosol)
   Genes: U73_RS16850
   MetaNetX MNXR67456

45. Tetradecanoyl-CoA(myristoyl)-glycerol-3-phosphate O-acyltransferase (TDG3PACT)
   Glycerol 3-phosphate + Tetradecanoyl-CoA (n-C14:0CoA) <=> 1-tetradecanoyl-sn-glycerol 3-phosphate + CoA  (cytosol)
   Genes: U73_RS06270 and U73_RS05645
   MetaNetX MNXR28660

46. anteisoheptadecanoyl-lipoteichoic acid synthesis (n=24), linked, unsubstituted (TECA1SAI17), EC 2.7.8.12
   24 CDPglycerol + Diglucosyl-1,2 dianteisoheptadecanoylglycerol <=> Anteisoheptadecanoyllipoteichoic acid (n=24), linked, unsubstituted + 24 CMP + 24 H+  (cytosol)
   MetaNetX MNXR28750

47. Anteisoheptadecanoyl-lipoteichoic acid synthesis n=24 linked glucose substituted (TECA2SAI17)
   Anteisoheptadecanoyllipoteichoic acid (n=24), linked, unsubstituted + 24 UDPglucose <=> Anteisoheptadecanoyllipoteichoic acid (n=24), linked, glucose substituted + 24 H+ + 24 UDP  (cytosol)
   Genes: U73_RS15955 or U73_RS17655 or U73_RS15950
   MetaNetX MNXR80538

48. Anteisoheptadecanoyl-lipoteichoic acid synthesis n=24 unlinked D-alanine substituted (TECA3SAI17)
   Anteisoheptadecanoyllipoteichoic acid (n=24), linked, unsubstituted + 24 D-alanine + 24 ATP => Anteisoheptadecanoyllipoteichoic acid (n=24), linked, D-alanine substituted + 24 AMP + 24 H2O + 24 Diphosphate  (cytosol)
   Genes: U73_RS04195
   MetaNetX MNXR28777

49. anteisoheptadecanoyl-lipoteichoic acid synthesis (n=24), linked, N-acetylglucosamine substituted (TECA5SAI17), EC 2.7.8.-
   Anteisoheptadecanoyllipoteichoic acid (n=24), linked, unsubstituted + 24 UDP-N-acetyl-alpha-D-glucosamine(2-) <=> Anteisoheptadecanoyllipoteichoic acid (n=24), linked, N-acetyl-D-glucosamine + 24 H+ + 24 UDP  (cytosol)
   Genes: U73_RS16850
   MetaNetX MNXR67458

50. Myristoyl-lipoteichoic acid synthesis n=24 linked glucose substituted (TECA2S140)
   Myristoyllipoteichoic acid (n=24), linked, unsubstituted + 24 UDPglucose <=> 24 H+ + Myristoyllipoteichoic acid (n=24), linked, glucose substituted + 24 UDP  (cytosol)
   Genes: U73_RS15950 or U73_RS17655 or U73_RS15955
   MetaNetX MNXR80535

51. Palmitoyl-lipoteichoic acid synthesis n=24 linked glucose substituted (TECA2S160)
   Palmitoyllipoteichoic acid (n=24), linked, unsubstituted + 24 UDPglucose <=> 24 H+ + Palmitoyllipoteichoic acid (n=24), linked, glucose substituted + 24 UDP  (cytosol)
   Genes: U73_RS15950 or U73_RS17655 or U73_RS15955
   MetaNetX MNXR80534

52. Anteisopentadecanoyl-lipoteichoic acid synthesis n=24 linked glucose substituted (TECA2SAI15)
   Anteisopentadecanoyllipoteichoic acid (n=24), linked, unsubstituted + 24 UDPglucose <=> Anteisopentadecanoyllipoteichoic acid (n=24), linked, glucose substituted + 24 H+ + 24 UDP  (cytosol)
   Genes: U73_RS15955 or U73_RS17655 or U73_RS15950
   MetaNetX MNXR80541

53. Isotetradecanoyl-lipoteichoic acid synthesis n=24 linked glucose substituted (TECA2SI14)
   Isotetradecanoyllipoteichoic acid (n=24), linked, unsubstituted + 24 UDPglucose <=> 24 H+ + Isotetradecanoyllipoteichoic acid (n=24), linked, glucose substituted + 24 UDP  (cytosol)
   Genes: U73_RS17655 or U73_RS15950 or U73_RS15955
   MetaNetX MNXR80539

54. Isopentadecanoyl-lipoteichoic acid synthesis n=24 linked glucose substituted (TECA2SI15)
   Isopentadecanoyllipoteichoic acid (n=24), linked, unsubstituted + 24 UDPglucose <=> 24 H+ + Isopentadecanoyllipoteichoic acid (n=24), linked, glucose substituted + 24 UDP  (cytosol)
   Genes: U73_RS15955 or U73_RS15950 or U73_RS17655
   MetaNetX MNXR80540

55. Isohexadecanoyl-lipoteichoic acid synthesis n=24 linked glucose substituted (TECA2SI16)
   Isohexadecanoyllipoteichoic acid (n=24), linked, unsubstituted + 24 UDPglucose <=> 24 H+ + Isohexadecanoyllipoteichoic acid (n=24), linked, glucose substituted + 24 UDP  (cytosol)
   Genes: U73_RS15955 or U73_RS15950 or U73_RS17655
   MetaNetX MNXR80542

56. Myristoyl-lipoteichoic acid synthesis n=24 unlinked D-alanine substituted (TECA3S140)
   24 D-alanine + 24 ATP + Myristoyllipoteichoic acid (n=24), linked, unsubstituted => 24 AMP + 24 H2O + Myristoyllipoteichoic acid (n=24), linked, D-alanine substituted + 24 Diphosphate  (cytosol)
   Genes: U73_RS04195
   MetaNetX MNXR94336

57. Palmitoyl-lipoteichoic acid synthesis n=24 unlinked D-alanine substituted (TECA3S160)
   24 D-alanine + 24 ATP + Palmitoyllipoteichoic acid (n=24), linked, unsubstituted => 24 AMP + 24 H2O + Palmitoyllipoteichoic acid (n=24), linked, D-alanine substituted + 24 Diphosphate  (cytosol)
   Genes: U73_RS04195
   MetaNetX MNXR28773

58. Anteisopentadecanoyl-lipoteichoic acid synthesis n=24 unlinked D-alanine substituted (TECA3SAI15)
   Anteisopentadecanoyllipoteichoic acid (n=24), linked, unsubstituted + 24 D-alanine + 24 ATP => Anteisopentadecanoyllipoteichoic acid (n=24), linked, D-alanine substituted + 24 AMP + 24 H2O + 24 Diphosphate  (cytosol)
   Genes: U73_RS04195
   MetaNetX MNXR80543

59. Isotetradecanoyl-lipoteichoic acid synthesis n=24 unlinked D-alanine substituted (TECA3SI14)
   24 D-alanine + 24 ATP + Isotetradecanoyllipoteichoic acid (n=24), linked, unsubstituted => 24 AMP + 24 H2O + Isotetradecanoyllipoteichoic acid (n=24), linked, D-alanine substituted + 24 Diphosphate  (cytosol)
   Genes: U73_RS04195
   MetaNetX MNXR28778

60. Isopentadecanoyl-lipoteichoic acid synthesis n=24 unlinked D-alanine substituted (TECA3SI15)
   24 D-alanine + 24 ATP + Isopentadecanoyllipoteichoic acid (n=24), linked, unsubstituted => 24 AMP + 24 H2O + Isopentadecanoyllipoteichoic acid (n=24), linked, D-alanine substituted + 24 Diphosphate  (cytosol)
   Genes: U73_RS04195
   MetaNetX MNXR28779

61. Isohexadecanoyl-lipoteichoic acid synthesis n=24 unlinked D-alanine substituted (TECA3SI16)
   24 D-alanine + 24 ATP + Isohexadecanoyllipoteichoic acid (n=24), linked, unsubstituted => 24 AMP + 24 H2O + Isohexadecanoyllipoteichoic acid (n=24), linked, D-alanine substituted + 24 Diphosphate  (cytosol)
   Genes: U73_RS04195
   MetaNetX MNXR28781

62. myristoyl-lipoteichoic acid synthesis (n=24), linked, N-acetylglucosamine substituted (TECA5S140), EC 2.7.8.-
   Myristoyllipoteichoic acid (n=24), linked, unsubstituted + 24 UDP-N-acetyl-alpha-D-glucosamine(2-) <=> 24 H+ + Myristoyllipoteichoic acid (n=24), linked, N-acetyl-D-glucosamine + 24 UDP  (cytosol)
   Genes: U73_RS16850
   MetaNetX MNXR67455

63. palmitoyl-lipoteichoic acid synthesis (n=24), linked, N-acetylglucosamine substituted (TECA5S160), EC 2.7.8.-
   Palmitoyllipoteichoic acid (n=24), linked, unsubstituted + 24 UDP-N-acetyl-alpha-D-glucosamine(2-) <=> 24 H+ + Palmitoyllipoteichoic acid (n=24), linked, N-acetyl-D-glucosamine + 24 UDP  (cytosol)
   Genes: U73_RS16850
   MetaNetX MNXR67454

64. anteisopentadecanoyl-lipoteichoic acid synthesis (n=24), linked, N-acetylglucosamine substituted (TECA5SAI15), EC 2.7.8.-
   Anteisopentadecanoyllipoteichoic acid (n=24), linked, unsubstituted + 24 UDP-N-acetyl-alpha-D-glucosamine(2-) <=> Anteisopentadecanoyllipoteichoic acid (n=24), linked, N-acetyl-D-glucosamine + 24 H+ + 24 UDP  (cytosol)
   Genes: U73_RS16850
   MetaNetX MNXR67461

65. isotetradecanoyl-lipoteichoic acid synthesis (n=24), linked, N-acetylglucosamine substituted (TECA5SI14), EC 2.7.8.-
   Isotetradecanoyllipoteichoic acid (n=24), linked, unsubstituted + 24 UDP-N-acetyl-alpha-D-glucosamine(2-) <=> 24 H+ + Isotetradecanoyllipoteichoic acid (n=24), linked, N-acetyl-D-glucosamine + 24 UDP  (cytosol)
   Genes: U73_RS16850
   MetaNetX MNXR67459

66. isopentadecanoyl-lipoteichoic acid synthesis (n=24), linked, N-acetylglucosamine substituted (TECA5SI15), EC 2.7.8.-
   Isopentadecanoyllipoteichoic acid (n=24), linked, unsubstituted + 24 UDP-N-acetyl-alpha-D-glucosamine(2-) <=> 24 H+ + Isopentadecanoyllipoteichoic acid (n=24), linked, N-acetyl-D-glucosamine + 24 UDP  (cytosol)
   Genes: U73_RS16850
   MetaNetX MNXR67460

67. isohexadecanoyl-lipoteichoic acid synthesis (n=24), linked, N-acetylglucosamine substituted (TECA5SI16), EC 2.7.8.-
   Isohexadecanoyllipoteichoic acid (n=24), linked, unsubstituted + 24 UDP-N-acetyl-alpha-D-glucosamine(2-) <=> 24 H+ + Isohexadecanoyllipoteichoic acid (n=24), linked, N-acetyl-D-glucosamine + 24 UDP  (cytosol)
   Genes: U73_RS16850
   MetaNetX MNXR67462

68. UDP-N-acetylenolpyruvoylglucosamine reductase (UAPGR), EC 1.1.1.158
   H+ + NADPH + UDP-N-acetyl-3-O-(1-carboxyvinyl)-D-glucosamine => NADP+ + UDP-N-acetylmuramate  (cytosol)
   Genes: U73_RS16805
   MetaNetX MNXR55988

69. UDP-N-acetylmuramoyl-L-alanine synthetase (UAMAS), EC 6.3.2.8
   L-alanine + ATP + UDP-N-acetylmuramate => ADP + H+ + phosphate + UDP-N-acetylmuramoyl-L-alanine  (cytosol)
   Genes: U73_RS08135
   MetaNetX MNXR55986

70. UDP-N-acetylmuramoyl-L-alanyl-D-glutamate synthetase (UAMAGS), EC 6.3.2.9
   ATP + D-Glutamate + UDP-N-acetylmuramoyl-L-alanine => ADP + H+ + phosphate + UDP-N-acetylmuramoyl-L-alanyl-D-glutamate  (cytosol)
   Genes: U73_RS05420
   MetaNetX MNXR5205

71. UDP-N-acetylmuramoyl-L-alanyl-D-glutamyl-meso-2,6-diaminopimelate synthetase (UAAGDS), EC 6.3.2.13
   meso-2,6-Diaminoheptanedioate + ATP + UDP-N-acetylmuramoyl-L-alanyl-D-glutamate => ADP + H+ + phosphate + UDP-N-acetylmuramoyl-L-alanyl-D-gamma-glutamyl-meso-2,6-diaminopimelate  (cytosol)
   MetaNetX MNXR5186

72. UDP-N-acetylmuramoyl-L-alanyl-D-glutamyl-meso-2,6-diaminopimeloyl-D-alanyl-D-alanine synthetase (UGMDDS), EC 6.3.2.15
   D-Alanyl-D-alanine + ATP + UDP-N-acetylmuramoyl-L-alanyl-D-gamma-glutamyl-meso-2,6-diaminopimelate => ADP + H+ + phosphate + UDP-N-acetylmuramoyl-L-alanyl-D-glutamyl-meso-2,6-diaminopimeloyl-D-alanyl-D-alanine  (cytosol)
   MetaNetX MNXR5251

73. Undecaprenyl diphosphate synthase (UDCPDPS), EC 2.5.1.31
   Farnesyl diphosphate + 8 Isopentenyl diphosphate => 8 Diphosphate + Undecaprenyl diphosphate  (cytosol)
   Genes: U73_RS05805
   MetaNetX MNXR55990

74. URFGTT, EC 2.1.1.-
   2-Octaprenyl-6-methoxy-1,4-benzoquinone + S-Adenosyl-L-methionine => 2-Octaprenyl-3-methyl-6-methoxy-1,4-benzoquinone + S-Adenosyl-L-homocysteine + H+  (cytosol)
   Genes: 1158474.3.2089_13.peg or 1158474.3.560_13.peg
   MetaNetX MNXR56039

Genes: U73_RS16850, U73_RS04190, U73_RS04195, U73_RS04180, U73_RS04185, U73_RS16315, 1158474.3.2296_5_4.peg, U73_RS06045, U73_RS06270, U73_RS05645, U73_RS04595, U73_RS05415, U73_RS06735, U73_RS08085, 1158474.3.1284_3.peg, 1158474.3.1610_3.peg, U73_RS15955, U73_RS15950, U73_RS17655, U73_RS16310, U73_RS08935, U73_RS08940, U73_RS16305, U73_RS13870, U73_RS06585, U73_RS05420, U73_RS08135, U73_RS16805, U73_RS16535, U73_RS05805, 1158474.3.2089_13.peg, 1158474.3.560_13.peg